A KEGG organism pathway
Organism: Pseudomonas oryzihabitans PRS08-11306 (Prokaryotes > Bacteria > other Gammaproteobacteria > Pseudomonas) (part 3 of 10)
Projected from a reference pathway through KEGG orthologs, so not all of it need apply to this organism.

[Reaction sequence 18]
5) 3-Phospho-D-glyceroyl phosphate <=> D-Glyceraldehyde 3-phosphate. D-Glyceraldehyde 3-phosphate + Orthophosphate + NAD+ <=> 3-Phospho-D-glyceroyl phosphate + NADH + H+ (R01061, EC 1.2.1.12). Catalysed by glyceraldehyde 3-phosphate dehydrogenase (phosphorylating): BJP27_03755, BJP27_08235.
6) D-Glyceraldehyde 3-phosphate <=> Glycerone phosphate (R01015, EC 5.3.1.1). Catalysed by triosephosphate isomerase (TIM): BJP27_16580.
7) Glycerone phosphate + D-Glyceraldehyde 3-phosphate <=> D-Fructose 1,6-bisphosphate. D-Fructose 1,6-bisphosphate <=> Glycerone phosphate + D-Glyceraldehyde 3-phosphate (R01068, EC 4.1.2.13). Catalysed by fructose-bisphosphate aldolase, class II: BJP27_12300.
8) D-Fructose 1,6-bisphosphate <=> D-Fructose 6-phosphate. D-Fructose 1,6-bisphosphate + H2O <=> D-Fructose 6-phosphate + Orthophosphate (R00762, EC 3.1.3.11). Catalysed by fructose-1,6-bisphosphatase I: BJP27_08665.

[Reaction sequence 19]
1) Benzoate <=> (1R,6S)-1,6-Dihydroxycyclohexa-2,4-diene-1-carboxylate. Benzoate + NADH + H+ + Oxygen <=> (1R,6S)-1,6-Dihydroxycyclohexa-2,4-diene-1-carboxylate + NAD+ (R05621, EC 1.14.12.10). Catalysed by benzoate/toluate 1,2-dioxygenase subunit alpha: BJP27_02350; benzoate/toluate 1,2-dioxygenase subunit beta: BJP27_02345; benzoate/toluate 1,2-dioxygenase reductase component: BJP27_02340.
2) (1R,6S)-1,6-Dihydroxycyclohexa-2,4-diene-1-carboxylate <=> Catechol. (1R,6S)-1,6-Dihydroxycyclohexa-2,4-diene-1-carboxylate + NAD+ <=> Catechol + NADH + CO2 + H+ (R00813, EC 1.3.1.25). Catalysed by dihydroxycyclohexadiene carboxylate dehydrogenase: benD (BJP27_02335).
3) New starting compound: Toluate <=> cis-1,2-Dihydroxy-4-methylcyclohexa-3,5-diene-1-carboxylate. Toluate + Oxygen + NADH + H+ <=> cis-1,2-Dihydroxy-4-methylcyclohexa-3,5-diene-1-carboxylate + NAD+ (R05290, EC 1.14.12.-). Catalysed by benzoate/toluate 1,2-dioxygenase subunit alpha: BJP27_02350; benzoate/toluate 1,2-dioxygenase subunit beta: BJP27_02345; benzoate/toluate 1,2-dioxygenase reductase component: BJP27_02340.
4) cis-1,2-Dihydroxy-4-methylcyclohexa-3,5-diene-1-carboxylate <=> 4-Methylcatechol. cis-1,2-Dihydroxy-4-methylcyclohexa-3,5-diene-1-carboxylate + NAD+ <=> 4-Methylcatechol + CO2 + NADH + H+ (R05292, EC 1.3.1.67). Catalysed by dihydroxycyclohexadiene carboxylate dehydrogenase: benD.
5) New starting compound: o-Toluate <=> 1,2-Dihydroxy-6-methylcyclohexa-3,5-dienecarboxylate. o-Toluate + Oxygen + NADH + H+ <=> 1,2-Dihydroxy-6-methylcyclohexa-3,5-dienecarboxylate + NAD+ (R05428, EC 1.14.12.-). Catalysed by benzoate/toluate 1,2-dioxygenase subunit alpha: BJP27_02350; benzoate/toluate 1,2-dioxygenase subunit beta: BJP27_02345; benzoate/toluate 1,2-dioxygenase reductase component: BJP27_02340.
6) 1,2-Dihydroxy-6-methylcyclohexa-3,5-dienecarboxylate <=> 2,3-Dihydroxytoluene. 1,2-Dihydroxy-6-methylcyclohexa-3,5-dienecarboxylate + NAD+ <=> 2,3-Dihydroxytoluene + NADH + CO2 + H+ (R05314, EC 1.3.1.68). Catalysed by dihydroxycyclohexadiene carboxylate dehydrogenase: benD.
7) New starting compound: m-Methylbenzoate <=> 1,6-Dihydroxy-5-methylcyclohexa-2,4-dienecarboxylate. m-Methylbenzoate + NADH + Oxygen + H+ <=> 1,6-Dihydroxy-5-methylcyclohexa-2,4-dienecarboxylate + NAD+ (R05665, EC 1.14.12.-). Catalysed by benzoate/toluate 1,2-dioxygenase subunit alpha: BJP27_02350; benzoate/toluate 1,2-dioxygenase subunit beta: BJP27_02345; benzoate/toluate 1,2-dioxygenase reductase component: BJP27_02340.
8) 1,6-Dihydroxy-5-methylcyclohexa-2,4-dienecarboxylate <=> 2,3-Dihydroxytoluene. 1,6-Dihydroxy-5-methylcyclohexa-2,4-dienecarboxylate + NAD+ <=> 2,3-Dihydroxytoluene + CO2 + NADH + H+ (R05309, EC 1.3.1.-). Catalysed by dihydroxycyclohexadiene carboxylate dehydrogenase: benD.

[Reaction sequence 20]
1) L-Glutamyl-tRNA(Glu) <=> (S)-4-Amino-5-oxopentanoate. Reaction R04109 (BJP27_17180), as in step 2 of reaction sequence 7.
2) (S)-4-Amino-5-oxopentanoate <=> 5-Aminolevulinate. Reaction R02272 (BJP27_01550, BJP27_04135, BJP27_15000, BJP27_20095), as in step 3 of reaction sequence 7.
3) 5-Aminolevulinate <=> Porphobilinogen. Reaction R00036 (BJP27_15790), as in step 4 of reaction sequence 7.
4) Porphobilinogen <=> Hydroxymethylbilane. Reaction R00084 (BJP27_15720), as in step 5 of reaction sequence 7.
5) Hydroxymethylbilane <=> Uroporphyrinogen III. Reaction R03165 (BJP27_15725), as in step 6 of reaction sequence 7.
6) Uroporphyrinogen III <=> Precorrin 2. 2 S-Adenosyl-L-methionine + Uroporphyrinogen III <=> 2 S-Adenosyl-L-homocysteine + Precorrin 2 (R03194, EC 2.1.1.107). Catalysed by uroporphyrin-III C-methyltransferase / precorrin-2 dehydrogenase / sirohydrochlorin ferrochelatase: BJP27_00875; uroporphyrin-III C-methyltransferase: BJP27_04480; uroporphyrin-III C-methyltransferase: BJP27_15730.
7) Precorrin 2 <=> Sirohydrochlorin. Precorrin 2 + NAD+ <=> Sirohydrochlorin + NADH + H+ (R03947, EC 1.3.1.76). Catalysed by uroporphyrin-III C-methyltransferase / precorrin-2 dehydrogenase / sirohydrochlorin ferrochelatase: BJP27_00875.
8) Sirohydrochlorin <=> Siroheme. Siroheme + 2 H+ <=> Fe2+ + Sirohydrochlorin (R02864, EC 4.99.1.4). Catalysed by uroporphyrin-III C-methyltransferase / precorrin-2 dehydrogenase / sirohydrochlorin ferrochelatase: BJP27_00875.

[Reaction sequence 21]
1) GTP <=> Formamidopyrimidine nucleoside triphosphate. Reaction R00428 (BJP27_02700, BJP27_00960), as in step 1 of reaction sequence 3.
2) Formamidopyrimidine nucleoside triphosphate <=> 2,5-Diaminopyrimidine nucleoside triphosphate. Reaction R05046 (BJP27_02700, BJP27_00960), as in step 2 of reaction sequence 3.
3) 2,5-Diaminopyrimidine nucleoside triphosphate <=> 2,5-Diamino-6-(5'-triphosphoryl-3',4'-trihydroxy-2'-oxopentyl)-amino-4-oxopyrimidine. Reaction R05048 (BJP27_02700, BJP27_00960), as in step 3 of reaction sequence 3.
4) 2,5-Diamino-6-(5'-triphosphoryl-3',4'-trihydroxy-2'-oxopentyl)-amino-4-oxopyrimidine <=> 7,8-Dihydroneopterin 3'-triphosphate. Reaction R04639 (BJP27_02700, BJP27_00960), as in step 4 of reaction sequence 3.
5) 7,8-Dihydroneopterin 3'-triphosphate <=> 6-Carboxy-5,6,7,8-tetrahydropterin. 7,8-Dihydroneopterin 3'-triphosphate + H2O <=> 6-Carboxy-5,6,7,8-tetrahydropterin + Acetaldehyde + Triphosphate (R09959, EC 4.1.2.50). Catalysed by 6-pyruvoyltetrahydropterin/6-carboxytetrahydropterin synthase: BJP27_04325.
6) 6-Carboxy-5,6,7,8-tetrahydropterin <=> 7-Carboxy-7-carbaguanine. 6-Carboxy-5,6,7,8-tetrahydropterin <=> 7-Carboxy-7-carbaguanine + Ammonia (R10002, EC 4.3.99.3). Catalysed by 7-carboxy-7-deazaguanine synthase: BJP27_06125.
7) 7-Carboxy-7-carbaguanine <=> 7-Cyano-7-carbaguanine. 2 ATP + Ammonia + 7-Carboxy-7-carbaguanine <=> 2 AMP + 2 Diphosphate + 7-Cyano-7-carbaguanine (R09978, EC 6.3.4.20). Catalysed by 7-cyano-7-deazaguanine synthase: BJP27_06120.
8) 7-Cyano-7-carbaguanine <=> 7-Aminomethyl-7-carbaguanine. 7-Aminomethyl-7-carbaguanine + 2 NADP+ <=> 7-Cyano-7-carbaguanine + 2 NADPH + 2 H+ (R07605, EC 1.7.1.13). Catalysed by 7-cyano-7-deazaguanine reductase: BJP27_02450.

[Reaction sequence 22 (genes listed for only part of it)]
1) Oxaloacetate + Propanoyl-CoA <=> 2-Methylcitrate. 2-Methylcitrate + CoA <=> Propanoyl-CoA + Oxaloacetate + H2O (R00931, EC 2.3.3.5). Catalysed by 2-methylcitrate synthase: BJP27_07175.
2) 2-Methylcitrate <=> 2-Methyl-trans-aconitate. Reaction R11263. No gene is listed for this step.
3) 2-Methyl-trans-aconitate <=> (Z)-But-2-ene-1,2,3-tricarboxylate (R11264, EC 5.3.3.-). Catalysed by 2-methylaconitate isomerase: BJP27_10245.
* Alternative to steps 2-3: 2-Methylcitrate <=> (Z)-But-2-ene-1,2,3-tricarboxylate. 2-Methylcitrate <=> (Z)-But-2-ene-1,2,3-tricarboxylate + H2O (R04424, EC 4.2.1.79). Catalysed by 2-methylcitrate dehydratase: BJP27_07170.
4) (Z)-But-2-ene-1,2,3-tricarboxylate <=> (2S,3R)-3-Hydroxybutane-1,2,3-tricarboxylate. (2S,3R)-3-Hydroxybutane-1,2,3-tricarboxylate <=> (Z)-But-2-ene-1,2,3-tricarboxylate + H2O (R04425, EC 4.2.1.99). Catalysed by aconitate hydratase 2 / 2-methylisocitrate dehydratase: BJP27_03035; aconitate hydratase A / 2-methylisocitrate dehydratase: BJP27_00670.
5) (2S,3R)-3-Hydroxybutane-1,2,3-tricarboxylate <=> Succinate. (2S,3R)-3-Hydroxybutane-1,2,3-tricarboxylate <=> Pyruvate + Succinate (R00409, EC 4.1.3.30). Catalysed by isocitrate/methylisocitrate lyase: BJP27_07160; methylisocitrate lyase: BJP27_07180.
6) Succinate <=> Fumarate. Reaction R02164 (BJP27_21770, sdhB, BJP27_21760, BJP27_21765), as in step 8 of reaction sequence 2.
7) Fumarate <=> (S)-Malate. Reaction R01082 (BJP27_18270, BJP27_08425), as in step 9 of reaction sequence 2.
8) (S)-Malate <=> Oxaloacetate. Reaction R00361 (BJP27_02665, BJP27_19620), as in step 10 of reaction sequence 2.

[Reaction sequence 23]
1) Phosphoenolpyruvate + D-Erythrose 4-phosphate <=> 2-Dehydro-3-deoxy-D-arabino-heptonate 7-phosphate. Phosphoenolpyruvate + D-Erythrose 4-phosphate + H2O <=> 2-Dehydro-3-deoxy-D-arabino-heptonate 7-phosphate + Orthophosphate (R01826, EC 2.5.1.54). Catalysed by 3-deoxy-7-phosphoheptulonate synthase: BJP27_02970, BJP27_07285.
2) 2-Dehydro-3-deoxy-D-arabino-heptonate 7-phosphate <=> 3-Dehydroquinate. 2-Dehydro-3-deoxy-D-arabino-heptonate 7-phosphate <=> 3-Dehydroquinate + Orthophosphate (R03083, EC 4.2.3.4). Catalysed by 3-dehydroquinate synthase: BJP27_17540.
3) 3-Dehydroquinate <=> 3-Dehydroshikimate. 3-Dehydroquinate <=> 3-Dehydroshikimate + H2O (R03084, EC 4.2.1.10). Catalysed by 3-dehydroquinate dehydratase II: BJP27_05175, BJP27_11405, BJP27_17330.
4) 3-Dehydroshikimate <=> Shikimate. Shikimate + NADP+ <=> 3-Dehydroshikimate + NADPH + H+ (R02413, EC 1.1.1.25). Catalysed by shikimate dehydrogenase: BJP27_05180, BJP27_14125.
5) Shikimate <=> Shikimate 3-phosphate. ATP + Shikimate <=> ADP + Shikimate 3-phosphate (R02412, EC 2.7.1.71). Catalysed by shikimate kinase: BJP27_17535.
6) Shikimate 3-phosphate <=> 5-O-(1-Carboxyvinyl)-3-phosphoshikimate. Phosphoenolpyruvate + Shikimate 3-phosphate <=> Orthophosphate + 5-O-(1-Carboxyvinyl)-3-phosphoshikimate (R03460, EC 2.5.1.19). Catalysed by 3-phosphoshikimate 1-carboxyvinyltransferase: BJP27_02225.
7) 5-O-(1-Carboxyvinyl)-3-phosphoshikimate <=> Chorismate. 5-O-(1-Carboxyvinyl)-3-phosphoshikimate <=> Chorismate + Orthophosphate (R01714, EC 4.2.3.5). Catalysed by chorismate synthase: BJP27_05065.

[Reaction sequence 24]
1) D-Erythrose 4-phosphate <=> 4-Phospho-D-erythronate. D-Erythrose 4-phosphate + NAD+ + H2O <=> 4-Phospho-D-erythronate + NADH + H+ (R01825, EC 1.2.1.72). Catalysed by D-erythrose 4-phosphate dehydrogenase: BJP27_12320.
2) 4-Phospho-D-erythronate <=> 2-Oxo-3-hydroxy-4-phosphobutanoate. 4-Phospho-D-erythronate + NAD+ <=> 2-Oxo-3-hydroxy-4-phosphobutanoate + NADH + H+ (R04210, EC 1.1.1.290). Catalysed by erythronate-4-phosphate dehydrogenase: BJP27_00700.
3) 2-Oxo-3-hydroxy-4-phosphobutanoate <=> O-Phospho-4-hydroxy-L-threonine. O-Phospho-4-hydroxy-L-threonine + 2-Oxoglutarate <=> 2-Oxo-3-hydroxy-4-phosphobutanoate + L-Glutamate (R05085, EC 2.6.1.52). Catalysed by phosphoserine aminotransferase: BJP27_06835.
4) O-Phospho-4-hydroxy-L-threonine <=> 2-Amino-3-oxo-4-phosphonooxybutyrate. O-Phospho-4-hydroxy-L-threonine + NAD+ <=> 2-Amino-3-oxo-4-phosphonooxybutyrate + NADH + H+ (R05681, EC 1.1.1.262). Catalysed by 4-hydroxythreonine-4-phosphate dehydrogenase: BJP27_01085, BJP27_16160.
5) 2-Amino-3-oxo-4-phosphonooxybutyrate <=> 3-Amino-2-oxopropyl phosphate. 2-Amino-3-oxo-4-phosphonooxybutyrate <=> 3-Amino-2-oxopropyl phosphate + CO2 (R07406, EC 1.1.1.262). Catalysed by 4-hydroxythreonine-4-phosphate dehydrogenase: BJP27_01085, BJP27_16160.
6) 3-Amino-2-oxopropyl phosphate <=> Pyridoxine phosphate. 3-Amino-2-oxopropyl phosphate + 1-Deoxy-D-xylulose 5-phosphate <=> Pyridoxine phosphate + Orthophosphate + 2 H2O (R05838, EC 2.6.99.2). Catalysed by pyridoxine 5-phosphate synthase: BJP27_19200.
7) Pyridoxine phosphate <=> Pyridoxal phosphate. Pyridoxine phosphate + Oxygen <=> Hydrogen peroxide + Pyridoxal phosphate (R00278, EC 1.4.3.5). Catalysed by pyridoxamine 5'-phosphate oxidase: BJP27_22335.

[Reaction sequence 25]
1) Betaine <=> N,N-Dimethylglycine. Betaine + NADH + H+ + Oxygen <=> N,N-Dimethylglycine + NAD+ + Formaldehyde + H2O (R13016, EC 1.14.13.251). Catalysed by glycine betaine monooxygenase A: BJP27_14005; glycine betaine monooxygenase B: BJP27_14000.
2) N,N-Dimethylglycine <=> Sarcosine. N,N-Dimethylglycine + 2 Oxidized ferredoxin + H2O <=> Sarcosine + Formaldehyde + 2 Reduced ferredoxin + 2 H+ (R13028, EC 1.5.7.3). Catalysed by N,N-dimethylglycine/sarcosine dehydrogenase: BJP27_13655; N,N-dimethylglycine/sarcosine dehydrogenase ferredoxin subunit: BJP27_13650; N,N-dimethylglycine/sarcosine catabolism electron transfer flavoprotein subunit alpha: BJP27_13645; N,N-dimethylglycine/sarcosine catabolism electron transfer flavoprotein subunit beta: BJP27_13640.
3) Sarcosine <=> Glycine. Sarcosine + H2O + Oxygen <=> Glycine + Formaldehyde + Hydrogen peroxide (R00610, EC 1.5.3.1). Catalysed by sarcosine oxidase: BJP27_01420; sarcosine oxidase, subunit alpha: BJP27_14755; sarcosine oxidase, subunit beta: BJP27_14745; sarcosine oxidase, subunit delta: BJP27_14750; sarcosine oxidase, subunit gamma: BJP27_14760. Alternatively: Sarcosine + Tetrahydrofolate + Oxygen <=> Glycine + 5,10-Methylenetetrahydrofolate + Hydrogen peroxide (R12967, EC 1.5.3.24). Catalysed by sarcosine oxidase, subunit alpha: BJP27_14755; sarcosine oxidase, subunit beta: BJP27_14745; sarcosine oxidase, subunit delta: BJP27_14750; sarcosine oxidase, subunit gamma: BJP27_14760. Alternatively: Sarcosine + 2 Oxidized ferredoxin + H2O <=> Glycine + Formaldehyde + 2 Reduced ferredoxin + 2 H+ (R13029, EC 1.5.7.3). Catalysed by N,N-dimethylglycine/sarcosine dehydrogenase: BJP27_13655; N,N-dimethylglycine/sarcosine dehydrogenase ferredoxin subunit: BJP27_13650; N,N-dimethylglycine/sarcosine catabolism electron transfer flavoprotein subunit alpha: BJP27_13645; N,N-dimethylglycine/sarcosine catabolism electron transfer flavoprotein subunit beta: BJP27_13640.
4) Glycine <=> L-Serine. 5,10-Methylenetetrahydrofolate + Glycine + H2O <=> Tetrahydrofolate + L-Serine (R00945, EC 2.1.2.1). Catalysed by glycine hydroxymethyltransferase: glyA (BJP27_14740), glyA (BJP27_17960).
5) L-Serine <=> Pyruvate. L-Serine <=> Pyruvate + Ammonia (R00220, EC 4.3.1.17, 4.3.1.19). Catalysed by L-serine dehydratase: BJP27_11635; threonine dehydratase: BJP27_01715, BJP27_10975, BJP27_11760.

[Reaction sequence 26]
1) D-Fructose 6-phosphate <=> D-Glucosamine 6-phosphate. L-Glutamine + D-Fructose 6-phosphate <=> L-Glutamate + D-Glucosamine 6-phosphate (R00768, EC 2.6.1.16). Catalysed by glutamine---fructose-6-phosphate transaminase (isomerizing): BJP27_13575, BJP27_14335.
2) D-Glucosamine 6-phosphate <=> alpha-D-Glucosamine 1-phosphate. alpha-D-Glucosamine 1-phosphate <=> D-Glucosamine 6-phosphate (R02060, EC 5.4.2.10). Catalysed by phosphoglucosamine mutase: BJP27_16575.
3) alpha-D-Glucosamine 1-phosphate <=> N-Acetyl-alpha-D-glucosamine 1-phosphate. Acetyl-CoA + alpha-D-Glucosamine 1-phosphate <=> CoA + N-Acetyl-alpha-D-glucosamine 1-phosphate (R05332, EC 2.3.1.157). Catalysed by bifunctional UDP-N-acetylglucosamine pyrophosphorylase / glucosamine-1-phosphate N-acetyltransferase: BJP27_14325.
4) N-Acetyl-alpha-D-glucosamine 1-phosphate <=> UDP-N-acetyl-alpha-D-glucosamine. UTP + N-Acetyl-alpha-D-glucosamine 1-phosphate <=> Diphosphate + UDP-N-acetyl-alpha-D-glucosamine (R00416, EC 2.7.7.23). Catalysed by bifunctional UDP-N-acetylglucosamine pyrophosphorylase / glucosamine-1-phosphate N-acetyltransferase: BJP27_14325.
5) UDP-N-acetyl-alpha-D-glucosamine <=> UDP-N-acetyl-3-(1-carboxyvinyl)-D-glucosamine. Phosphoenolpyruvate + UDP-N-acetyl-alpha-D-glucosamine <=> UDP-N-acetyl-3-(1-carboxyvinyl)-D-glucosamine + Orthophosphate (R00660, EC 2.5.1.7). Catalysed by UDP-N-acetylglucosamine 1-carboxyvinyltransferase: BJP27_20800.
6) UDP-N-acetyl-3-(1-carboxyvinyl)-D-glucosamine <=> UDP-N-acetylmuramate. UDP-N-acetylmuramate + NAD+ <=> UDP-N-acetyl-3-(1-carboxyvinyl)-D-glucosamine + NADH + H+ (R03191, EC 1.3.1.98). Catalysed by UDP-N-acetylmuramate dehydrogenase: BJP27_08160. Alternatively: UDP-N-acetylmuramate + NADP+ <=> UDP-N-acetyl-3-(1-carboxyvinyl)-D-glucosamine + NADPH + H+ (R03192, EC 1.3.1.98). Catalysed by UDP-N-acetylmuramate dehydrogenase: BJP27_08160.

[Reaction sequence 27]
1) Chorismate <=> Anthranilate. Chorismate + Ammonia <=> Anthranilate + Pyruvate + H2O (R00985, EC 4.1.3.27). Catalysed by anthranilate synthase component I: BJP27_16205; anthranilate synthase component II: BJP27_16240. Alternatively: Chorismate + L-Glutamine <=> Anthranilate + Pyruvate + L-Glutamate (R00986, EC 4.1.3.27). Catalysed by anthranilate synthase component I: BJP27_16205; anthranilate synthase component II: BJP27_16240.
2) Anthranilate <=> N-(5-Phospho-D-ribosyl)anthranilate. N-(5-Phospho-D-ribosyl)anthranilate + Diphosphate <=> Anthranilate + 5-Phospho-alpha-D-ribose 1-diphosphate (R01073, EC 2.4.2.18). Catalysed by anthranilate phosphoribosyltransferase: BJP27_16245.
3) N-(5-Phospho-D-ribosyl)anthranilate <=> 1-(2-Carboxyphenylamino)-1-deoxy-D-ribulose 5-phosphate (R03509, EC 5.3.1.24). Catalysed by phosphoribosylanthranilate isomerase: BJP27_03645.
4) 1-(2-Carboxyphenylamino)-1-deoxy-D-ribulose 5-phosphate <=> Indoleglycerol phosphate. 1-(2-Carboxyphenylamino)-1-deoxy-D-ribulose 5-phosphate <=> Indoleglycerol phosphate + CO2 + H2O (R03508, EC 4.1.1.48). Catalysed by indole-3-glycerol phosphate synthase: trpC (BJP27_16250).
5) Indoleglycerol phosphate <=> L-Tryptophan. L-Serine + Indoleglycerol phosphate <=> L-Tryptophan + D-Glyceraldehyde 3-phosphate + H2O (R02722, EC 4.2.1.20). Catalysed by tryptophan synthase alpha chain: BJP27_14030; tryptophan synthase beta chain: BJP27_14035.

[Reaction sequence 28]
1) L-Aspartate <=> Iminoaspartate. L-Aspartate + Oxygen <=> Iminoaspartate + Hydrogen peroxide (R00481, EC 1.4.3.16). Catalysed by L-aspartate oxidase: BJP27_19150.
2) Iminoaspartate <=> Quinolinate. Quinolinate + 2 H2O + Orthophosphate <=> Iminoaspartate + Glycerone phosphate (R04292, EC 2.5.1.72). Catalysed by quinolinate synthase: BJP27_23330.
3) Quinolinate <=> Nicotinate D-ribonucleotide. Nicotinate D-ribonucleotide + Diphosphate + CO2 <=> Quinolinate + 5-Phospho-alpha-D-ribose 1-diphosphate (R03348, EC 2.4.2.19). Catalysed by nicotinate-nucleotide pyrophosphorylase (carboxylating): BJP27_08735.
4) Nicotinate D-ribonucleotide <=> Deamino-NAD+. ATP + Nicotinate D-ribonucleotide <=> Diphosphate + Deamino-NAD+ (R03005, EC 2.7.7.18). Catalysed by nicotinate-nucleotide adenylyltransferase: BJP27_19930.
5) Deamino-NAD+ <=> NAD+. ATP + Deamino-NAD+ + Ammonia <=> AMP + Diphosphate + NAD+ (R00189, EC 6.3.1.5). Catalysed by NAD+ synthase: BJP27_01325. Alternatively: ATP + Deamino-NAD+ + L-Glutamine + H2O <=> AMP + Diphosphate + NAD+ + L-Glutamate (R00257, EC 6.3.5.1). Catalysed by NAD+ synthase (glutamine-hydrolysing): BJP27_09630.

[Reaction sequence 29]
1) L-Aspartate <=> 4-Phospho-L-aspartate. Reaction R00480 (BJP27_22390), as in step 1 of reaction sequence 9.
2) 4-Phospho-L-aspartate <=> L-Aspartate 4-semialdehyde. Reaction R02291 (BJP27_03665, BJP27_09215), as in step 2 of reaction sequence 9.
3) L-Aspartate 4-semialdehyde <=> L-Homoserine. L-Homoserine + NAD+ <=> L-Aspartate 4-semialdehyde + NADH + H+ (R01773, EC 1.1.1.3). Catalysed by homoserine dehydrogenase: BJP27_09355. Alternatively: L-Homoserine + NADP+ <=> L-Aspartate 4-semialdehyde + NADPH + H+ (R01775, EC 1.1.1.3). Catalysed by homoserine dehydrogenase: BJP27_09355.
4) L-Homoserine <=> O-Phospho-L-homoserine. ATP + L-Homoserine <=> ADP + O-Phospho-L-homoserine (R01771, EC 2.7.1.39). Catalysed by homoserine kinase type II: BJP27_13615.
5) O-Phospho-L-homoserine <=> L-Threonine. O-Phospho-L-homoserine + H2O <=> L-Threonine + Orthophosphate (R01466, EC 4.2.3.1). Catalysed by threonine synthase: BJP27_09350.

[Reaction sequence 30 (genes listed for only part of it)]
1) Geranylgeranyl diphosphate <=> Prephytoene diphosphate. 2 Geranylgeranyl diphosphate <=> Diphosphate + Prephytoene diphosphate (R02065, EC 2.5.1.32). Catalysed by 15-cis-phytoene synthase: BJP27_22990.
2) Prephytoene diphosphate <=> 15-cis-Phytoene. Prephytoene diphosphate <=> Diphosphate + 15-cis-Phytoene (R04218, EC 2.5.1.32). Catalysed by 15-cis-phytoene synthase: BJP27_22990.
3) 15-cis-Phytoene <=> 15,9'-dicis-Phytofluene. Reaction R09653. No gene is listed for this step.
4) 15,9'-dicis-Phytofluene <=> 9,15,9'-tricis-zeta-Carotene. Reaction R09654. No gene is listed for this step.
5) 9,15,9'-tricis-zeta-Carotene <=> 9,9'-dicis-zeta-Carotene. Reaction R09655. No gene is listed for this step.
6) 9,9'-dicis-zeta-Carotene <=> 7,9,9'-tricis-Neurosporene. Reaction R09656. No gene is listed for this step.
7) 7,9,9'-tricis-Neurosporene <=> 7,9,7',9'-tetracis-Lycopene. Reaction R09658. No gene is listed for this step.
8) 7,9,7',9'-tetracis-Lycopene <=> Lycopene. Reaction R07512. No gene is listed for this step.
9) From the product of step 2: 15-cis-Phytoene <=> all-trans-Phytofluene. 15-cis-Phytoene + Acceptor <=> all-trans-Phytofluene + Reduced acceptor (R09692, EC 1.3.99.28, 1.3.99.29, 1.3.99.31). Catalysed by phytoene desaturase: BJP27_22995.
10) all-trans-Phytofluene <=> all-trans-zeta-Carotene. all-trans-Phytofluene + Acceptor <=> all-trans-zeta-Carotene + Reduced acceptor (R04787, EC 1.3.99.28, 1.3.99.29, 1.3.99.31). Catalysed by phytoene desaturase: BJP27_22995.
11) all-trans-zeta-Carotene <=> all-trans-Neurosporene. all-trans-zeta-Carotene + Reduced acceptor + Oxygen <=> all-trans-Neurosporene + 2 H2O + Acceptor (R04798, EC 1.3.99.26, 1.3.99.28, 1.3.99.31). Catalysed by phytoene desaturase: BJP27_22995.
12) all-trans-Neurosporene <=> Lycopene. all-trans-Neurosporene + Reduced acceptor + Oxygen <=> Lycopene + Acceptor + 2 H2O (R04800, EC 1.3.99.26, 1.3.99.31). Catalysed by phytoene desaturase: BJP27_22995.

[Reaction sequence 31]
1) Xanthine <=> Urate. Xanthine + NAD+ + H2O <=> Urate + NADH + H+ (R02103, EC 1.17.1.4). Catalysed by xanthine dehydrogenase YagR molybdenum-binding subunit: BJP27_21450, BJP27_21475; xanthine dehydrogenase YagS FAD-binding subunit: BJP27_21455, BJP27_21470; xanthine dehydrogenase small subunit: BJP27_04205; xanthine dehydrogenase large subunit: BJP27_04210; xanthine dehydrogenase YagT iron-sulfur-binding subunit: BJP27_21460, BJP27_21465.
2) Urate <=> 5-Hydroxyisourate. Urate + NADH + H+ + Oxygen <=> 5-Hydroxyisourate + NAD+ + H2O (R09514, EC 1.14.13.113). Catalysed by FAD-dependent urate hydroxylase: BJP27_22770.
3) 5-Hydroxyisourate <=> 5-Hydroxy-2-oxo-4-ureido-2,5-dihydro-1H-imidazole-5-carboxylate. 5-Hydroxyisourate + H2O <=> 5-Hydroxy-2-oxo-4-ureido-2,5-dihydro-1H-imidazole-5-carboxylate (R06601, EC 3.5.2.17). Catalysed by 5-hydroxyisourate hydrolase: BJP27_04250, BJP27_22125.
4) 5-Hydroxy-2-oxo-4-ureido-2,5-dihydro-1H-imidazole-5-carboxylate <=> (S)-Allantoin. 5-Hydroxy-2-oxo-4-ureido-2,5-dihydro-1H-imidazole-5-carboxylate <=> (S)-Allantoin + CO2 (R06604, EC 4.1.1.97). Catalysed by 2-oxo-4-hydroxy-4-carboxy-5-ureidoimidazoline decarboxylase: BJP27_04260.
5) (S)-Allantoin <=> Allantoate. (S)-Allantoin + H2O <=> Allantoate (R02425, EC 3.5.2.5). Catalysed by allantoinase: BJP27_04255.
6) Allantoate <=> Urea. Allantoate + H2O <=> (S)-Ureidoglycolate + Urea (R02422, EC 3.5.3.4). Catalysed by allantoicase: BJP27_04265.

[Reaction sequence 32]
1) UDP-glucose <=> UDP-glucuronate. UDP-glucose + H2O + 2 NAD+ <=> UDP-glucuronate + 2 NADH + 2 H+ (R00286, EC 1.1.1.22). Catalysed by UDPglucose 6-dehydrogenase: BJP27_15110.
2) UDP-glucuronate <=> UDP-L-Ara4O. UDP-glucuronate + NAD+ <=> UDP-L-Ara4O + CO2 + NADH + H+ (R07658, EC 1.1.1.305). Catalysed by UDP-4-amino-4-deoxy-L-arabinose formyltransferase / UDP-glucuronic acid dehydrogenase (UDP-4-keto-hexauronic acid decarboxylating): BJP27_15085.
3) UDP-L-Ara4O <=> UDP-L-Ara4N. UDP-L-Ara4O + L-Glutamate <=> UDP-L-Ara4N + 2-Oxoglutarate (R07659, EC 2.6.1.87). Catalysed by UDP-4-amino-4-deoxy-L-arabinose-oxoglutarate aminotransferase: BJP27_15075.
4) UDP-L-Ara4N <=> UDP-L-Ara4FN. 10-Formyltetrahydrofolate + UDP-L-Ara4N <=> Tetrahydrofolate + UDP-L-Ara4FN (R07660, EC 2.1.2.13). Catalysed by UDP-4-amino-4-deoxy-L-arabinose formyltransferase / UDP-glucuronic acid dehydrogenase (UDP-4-keto-hexauronic acid decarboxylating): BJP27_15085.
5) UDP-L-Ara4FN <=> Undecaprenyl phosphate alpha-L-Ara4FN. UDP-L-Ara4FN + di-trans,poly-cis-Undecaprenyl phosphate <=> Undecaprenyl phosphate alpha-L-Ara4FN + UDP (R07661, EC 2.4.2.53). Catalysed by undecaprenyl-phosphate 4-deoxy-4-formamido-L-arabinose transferase: BJP27_15080.
6) Undecaprenyl phosphate alpha-L-Ara4FN <=> Undecaprenyl phosphate alpha-L-Ara4N. Undecaprenyl phosphate alpha-L-Ara4FN + H2O <=> Undecaprenyl phosphate alpha-L-Ara4N + Formate (R07662, EC 3.5.1.-). Catalysed by undecaprenyl phosphate-alpha-L-ara4FN deformylase: BJP27_15090.

[Reaction sequence 33]
1) UDP <=> dUDP. Reaction R02018 (BJP27_06950, BJP27_12335, BJP27_06955, BJP27_12340), as in step 7 of reaction sequence 17.
2) dUDP <=> dUTP. Reaction R02331 (BJP27_08080), as in step 8 of reaction sequence 17.
3) dUTP <=> dUMP. dUTP + H2O <=> dUMP + Diphosphate (R02100, EC 3.6.1.23). Catalysed by dUTP diphosphatase: BJP27_14685, BJP27_24325.
4) dUMP <=> dTMP. dUMP + 5,10-Methylenetetrahydrofolate <=> Dihydrofolate + dTMP (R02101, EC 2.1.1.45). Catalysed by thymidylate synthase: BJP27_09810, BJP27_23875, BJP27_24525.
5) dTMP <=> dTDP. ATP + dTMP <=> ADP + dTDP (R02094, EC 2.7.4.9). Catalysed by dTMP kinase: BJP27_07465.
6) dTDP <=> dTTP. ATP + dTDP <=> ADP + dTTP (R02093, EC 2.7.4.6). Catalysed by nucleoside-diphosphate kinase: BJP27_08080.

[Reaction sequence 34 (genes listed for only part of it)]
1) AMP <=> IMP. Reaction R00181. No gene is listed for this step.
2) IMP <=> Inosine. IMP + H2O <=> Inosine + Orthophosphate (R01126, EC 3.1.3.5, 3.1.3.-). Catalysed by 5'/3'-nucleotidase: BJP27_21010; GMP/IMP 5'-nucleotidase: BJP27_15920.
3) From the substrate of step 1: AMP <=> Adenosine. AMP + H2O <=> Adenosine + Orthophosphate (R00183, EC 3.1.3.5). Catalysed by 5'/3'-nucleotidase: BJP27_21010.
4) Adenosine <=> Inosine. Adenosine + H2O <=> Inosine + Ammonia (R01560, EC 3.5.4.4). Catalysed by purine-nucleoside/S-methyl-5'-thioadenosine phosphorylase / adenosine deaminase: BJP27_09615.
5) Inosine <=> Hypoxanthine. Inosine + Orthophosphate <=> Hypoxanthine + alpha-D-Ribose 1-phosphate (R01863, EC 2.4.2.1). Catalysed by purine-nucleoside/S-methyl-5'-thioadenosine phosphorylase / adenosine deaminase: BJP27_09615; purine/pyrimidine-nucleoside phosphorylase: BJP27_00705.
6) Hypoxanthine <=> Xanthine. Hypoxanthine + NAD+ + H2O <=> Xanthine + NADH + H+ (R01768, EC 1.17.1.4). Catalysed by xanthine dehydrogenase YagR molybdenum-binding subunit: BJP27_21450, BJP27_21475; xanthine dehydrogenase YagS FAD-binding subunit: BJP27_21455, BJP27_21470; xanthine dehydrogenase small subunit: BJP27_04205; xanthine dehydrogenase large subunit: BJP27_04210; xanthine dehydrogenase YagT iron-sulfur-binding subunit: BJP27_21460, BJP27_21465.
7) Xanthine <=> Urate. Reaction R02103 (BJP27_21450, BJP27_21475, BJP27_21455, BJP27_21470, BJP27_04205, BJP27_04210, BJP27_21460, BJP27_21465), as in step 1 of reaction sequence 31.

[Reaction sequence 35]
1) IMP <=> Xanthosine 5'-phosphate. IMP + NAD+ + H2O <=> Xanthosine 5'-phosphate + NADH + H+ (R01130, EC 1.1.1.205). Catalysed by IMP dehydrogenase: BJP27_07780.
2) Xanthosine 5'-phosphate <=> GMP. ATP + Xanthosine 5'-phosphate + Ammonia <=> AMP + Diphosphate + GMP (R01230, EC 6.3.5.2). Catalysed by GMP synthase (glutamine-hydrolysing): BJP27_07775. Alternatively: ATP + Xanthosine 5'-phosphate + L-Glutamine + H2O <=> AMP + Diphosphate + GMP + L-Glutamate (R01231, EC 6.3.5.2). Catalysed by GMP synthase (glutamine-hydrolysing): BJP27_07775.
3) GMP <=> GDP. ATP + GMP <=> ADP + GDP (R00332, EC 2.7.4.8). Catalysed by guanylate kinase: BJP27_15475.
4) GDP <=> GTP. ATP + GDP <=> ADP + GTP (R00330, EC 2.7.4.6). Catalysed by nucleoside-diphosphate kinase: BJP27_08080.

[Reaction sequence 36]
1) UMP <=> UDP. ATP + UMP <=> ADP + UDP (R00158, EC 2.7.4.22). Catalysed by uridylate kinase: BJP27_20875.

The pathway described above: Metabolic pathways - Pseudomonas oryzihabitans PRS08-11306
KEGG pathway ppsl01100
